AGORA2 Enterobacter aerogenes FGI35: Pentose phosphate pathway
Organism: Enterobacter aerogenes FGI35
34 reactions and 55 genes.

- 5-Dehydro-D-gluconate + H+ + NADPH <-> D-gluconate + NADP+ in the cytosol. 5-dehydro-D-gluconate reductase (EC 1.1.1.69), encoded by ENTAE_RS0113240 or WP_020078822.1.
- FAD + D-gluconate -> 2-Dehydro-D-gluconate + FADH2 in the cytosol. gluconate 2-dehydrogenase (acceptor) (EC 1.1.99.3), encoded by ENTAE_RS0114980 or ENTAE_RS0114985 or ENTAE_RS0114975.
- D-gluconate + NADP+ <-> 2-Dehydro-D-gluconate + H+ + NADPH in the cytosol. D-gluconate:NAPD oxidoreductase (EC 1.1.1.215), encoded by WP_032707868.1 or WP_015366945.1 or WP_015366944.1.
- Gluconolactone + H2O <-> D-gluconate + H+ in the cytosol. D-Glucono-1,5-lactone lactonohydrolase (EC 3.1.1.17), encoded by WP_020078163.1.
- D-gluconate -> 2-Dehydro-3-deoxy-D-gluconate + H2O in the cytosol. Gluconate dehydratase (EC 4.2.1.39), encoded by garD.
- ATP + D-gluconate -> 6-Phospho-D-gluconate + ADP + H+ in the cytosol. gluconokinase (EC 2.7.1.12), encoded by (ENTAE_RS0102640 or gntK) or (ENTAE_RS0102640 or gntK).
- 6-Phospho-D-gluconate -> 2-Dehydro-3-deoxy-D-gluconate 6-phosphate + H2O in the cytosol. 6-phosphogluconate dehydratase (EC 4.2.1.12), encoded by 685445.4.1954_2.peg.
- 2-Dehydro-3-deoxy-D-gluconate 6-phosphate -> Glyceraldehyde 3-phosphate + Pyruvate in the cytosol. 2-dehydro-3-deoxy-phosphogluconate aldolase (EC 4.1.2.14), no gene assigned.
- 2-deoxy-D-ribose 5-phosphate(2-) <-> Acetaldehyde + Glyceraldehyde 3-phosphate in the cytosol. 2-Deoxy-D-ribose-5-phosphate acetaldehyde-lyase (EC 4.1.2.4), encoded by ENTAE_RS0122005.
- Glyceraldehyde 3-phosphate + Sedoheptulose 7-phosphate <-> D-Erythrose 4-phosphate + D-Fructose 6-phosphate in the cytosol. Transaldolase (EC 2.2.1.2), encoded by 685445.4.1502_41.peg or 685445.4.4309_41.peg or 685445.4.70_41.peg.
- Sedoheptulose 1,7-bisphosphate <-> Dihydroxyacetone phosphate + D-Erythrose 4-phosphate in the cytosol. Sedoheptulose 1,7-bisphosphate D-glyceraldehyde-3-phosphate-lyase (EC 4.1.2.13), encoded by ENTAE_RS0105085 or ENTAE_RS0108860.
- D-Erythrose 4-phosphate + D-xylulose 5-phosphate(2-) <-> D-Fructose 6-phosphate + Glyceraldehyde 3-phosphate in the cytosol. Transketolase (EC 2.2.1.1), encoded by 685445.4.1000_42.peg or 685445.4.1501_42.peg or 685445.4.3724_43.peg or 685445.4.3725_44.peg.
- H+ + Thiamine diphosphate + D-xylulose 5-phosphate(2-) <-> alpha,beta-Dihydroxyethyl-ThDP + Glyceraldehyde 3-phosphate in the cytosol. D-xylulose-5-phosphate:thiamin diphosphate glycolaldehydetransferase, encoded by WP_020079495.1.
- alpha-D-Ribose 5-phosphate + D-xylulose 5-phosphate(2-) <-> Glyceraldehyde 3-phosphate + Sedoheptulose 7-phosphate in the cytosol. Transketolase (EC 2.2.1.1), encoded by 685445.4.1000_42.peg or 685445.4.1501_42.peg or 685445.4.3724_43.peg or 685445.4.3725_44.peg.
- ATP + Sedoheptulose 7-phosphate -> ADP + H+ + Sedoheptulose 1,7-bisphosphate in the cytosol. ATPSedoheptulose 7-phosphate 1-phosphotransferase (EC 2.7.1.11), encoded by ENTAE_RS0100265.
- 6-Phospho-D-gluconate + NADP+ -> CO2 + NADPH + D-ribulose 5-phosphate(2-) in the cytosol. Phosphogluconate Dehydrogenase (EC 1.1.1.351, 1.1.1.44), encoded by 685445.4.1780_18.peg.
- D-ribulose 5-phosphate(2-) <-> D-xylulose 5-phosphate(2-) in the cytosol. Ribulose 5-Phosphate 3-Epimerase (EC 5.1.3.1), encoded by (ENTAE_RS0111355 or rpe or ENTAE_RS0102905) or (ENTAE_RS0109075 or WP_020078340.1).
- alpha-D-Ribose 5-phosphate <-> D-ribulose 5-phosphate(2-) in the cytosol. Ribose-5-Phosphate Isomerase (EC 5.3.1.6), no gene assigned.
- ATP + 2-deoxy-D-ribose -> 2-deoxy-D-ribose 5-phosphate(2-) + ADP + H+ in the cytosol. Deoxyribokinase (EC 2.7.1.15), encoded by ENTAE_RS0100865 or ENTAE_RS0100170 or WP_020077573.1 or WP_015703922.1.
- 2-Deoxy-D-ribose 1-phosphate <-> 2-deoxy-D-ribose 5-phosphate(2-) in the cytosol. 2-Deoxy-D-Ribose 1-Phosphate 1, 5-Phosphomutase Ec:5.4.2.7, encoded by (deoB or ENTAE_RS0121995) or ENTAE_RS0123460.
- D-Glucose 6-phosphate + NADP+ -> 6-phospho-D-glucono-1,5-lactone + H+ + NADPH in the cytosol. glucose 6-phosphate dehydrogenase, encoded by ENTAE_RS0109965 or zwf.
- 6-phospho-D-glucono-1,5-lactone + H2O -> 6-Phospho-D-gluconate + H+ in the cytosol. 6-Phosphogluconolactonase (EC 3.1.1.31), encoded by 685445.4.3578_32.peg.
- D-glucose [periplasm] + H2O [periplasm] + Ubiquinone-8 [cytosol] -> D-gluconate [periplasm] + H+ [periplasm] + Ubiquinol-8 [cytosol]. Glucose dehydrogenase (ubiquinone-8 as acceptor), periplasmatic, no gene assigned.
- beta D-glucose + NAD+ <-> Gluconolactone + H+ + NADH in the cytosol. beta-D-Glucose:NAD+ 1-oxoreductase (EC 1.1.1.47), encoded by 685445.4.1876_16.peg.
- beta D-glucose + NADP+ <-> Gluconolactone + H+ + NADPH in the cytosol. beta-D-Glucose:NADP+ 1-oxoreductase (EC 1.1.1.47), encoded by 685445.4.1876_16.peg.
- beta D-glucose + Menaquinone 8 -> Gluconolactone + Menaquinol 8 in the cytosol. beta-D-Glucose:quinone 1-oxoreductase (menaquinone), irreversible, encoded by 685445.4.4157_17.peg.
- beta D-glucose + Ubiquinone-8 -> Gluconolactone + Ubiquinol-8 in the cytosol. beta-D-Glucose:quinone 1-oxoreductase (ubiquinone), irreversible, encoded by 685445.4.4157_17.peg.
- Sedoheptulose + ATP <-> Sedoheptulose 1-phosphate + ADP + H+ in the cytosol. ATP:Sedoheptulose 1-Phosphotransferase (EC 2.7.1.3), encoded by ENTAE_RS0124345.
- alpha-D-Ribose 1-phosphate <-> alpha-D-Ribose 5-phosphate in the cytosol. Phosphopentomutase (EC 5.4.2.-, 5.4.2.2, 5.4.2.7), encoded by (ENTAE_RS0121995 or deoB) or ENTAE_RS0123460.
- ATP + alpha-D-Ribose 5-phosphate <-> AMP + H+ + 5-Phospho-alpha-D-ribose 1-diphosphate in the cytosol. Phosphoribosylpyrophosphate Synthetase (EC 2.7.6.1), encoded by (prs or ENTAE_RS0115855) or WP_015369965.1.
- ATP + D-ribose -> ADP + H+ + alpha-D-Ribose 5-phosphate in the cytosol. Ribokinase (EC 2.7.1.15), encoded by WP_015703922.1 or WP_020077573.1 or ENTAE_RS0100170 or ENTAE_RS0100865.
- ATP + D-ribulose -> ADP + H+ + D-ribulose 5-phosphate(2-) in the cytosol. D-Ribulokinase (EC 2.7.1.47), encoded by (ENTAE_RS0121485 or WP_020079621.1 or WP_020078318.1) or ENTAE_RS0108870 or (WP_015365766.1 or ENTAE_RS0108850).
- ATP + L-Ribulose -> ADP + H+ + L-Ribulose 5-phosphate in the cytosol. L-ribulokinase (L-ribulose) (EC 2.7.1.16), encoded by WP_020079621.1 or WP_020078318.1 or ENTAE_RS0121485.
- ATP + D-xylulose -> ADP + H+ + D-xylulose 5-phosphate(2-) in the cytosol. Xylulokinase (EC 2.7.1.17), encoded by ENTAE_RS0108895 or ENTAE_RS0101950.